L-arabinose degradation IV in an organism or community that the file does not name
Subsystem of Andres (Talon-Jost/SynCom), a genome-scale metabolic model of an organism or community that the file does not name. It holds 5 reactions and 6 genes.

- NADP + Glycolate <=> H+ + Glyoxalate + NADPH in the cytosol. Glycolate:NADP+ oxidoreductase (EC 1.1.1.26), encoded by gnl_DSMZ_unitig_0_quiver_consensus_2787574_2786663.
- H2O + Glyoxalate + Acetyl-CoA => H+ + CoA + L-Malate in the cytosol. acetyl-CoA:glyoxylate C-acetyltransferase (thioester-hydrolysing, carboxymethyl-forming) (EC 2.3.3.9, 4.1.3.2), encoded by gnl_DSMZ_unitig_0_quiver_consensus_6444501_6446663.
- NAD + Glycolate => H+ + Glyoxalate + NADH in the cytosol. Glycolate:NAD+ oxidoreductase (EC 1.1.1.26), encoded by gnl_DSMZ_unitig_0_quiver_consensus_2787574_2786663 or gnl_DSMZ_unitig_0_quiver_consensus_5876815_5877762.
- NAD + Glycerate <=> H+ + NADH + Hydroxypyruvate in the cytosol. D-Glycerate:NAD+ 2-oxidoreductase (EC 1.1.1.26), encoded by gnl_DSMZ_unitig_0_quiver_consensus_1137549_1136587 or gnl_DSMZ_unitig_0_quiver_consensus_2787574_2786663 or gnl_DSMZ_unitig_0_quiver_consensus_3906956_3907873 or gnl_DSMZ_unitig_0_quiver_consensus_5876815_5877762.
- L-Arabinonate => H2O + 2-Dehydro-3-deoxy-L-pentonate in the cytosol. L-Arabinonate hydro-lyase (EC 4.2.1.25), encoded by gnl_DSMZ_unitig_0_quiver_consensus_6640041_6641873.